One subsystem of simpleRev_recon3 (sysbiolux/ISB705MetabolicNetworkModeling), a genome-scale metabolic model of Homo sapiens: 2652 reactions and 291 genes (part 19 of 21).

2294. HMR 0211
   Water [cytosol] + Adenosine Triphosphate [cytosol] + 5Z-Tetradecenoic Acid [cytosol] => Proton [cytosol] + Adenosine Diphosphate [cytosol] + Orthophosphate [cytosol] + 5Z-Tetradecenoic Acid [extracellular space]
   Genes: ABCA1

2295. HMR 0326
   Tricosanoic Acid [extracellular space] => Tricosanoic Acid [cytosol]
   Genes: SLC27A6 or FABP3 or SLC27A1 or CD36 or SLC27A3 or FABP2 or FABP1 or FABP7 or FABP5 or SLC27A4 or FABP6 or FABP4 or FABP12 or FABP9

2296. HMR 0329
   Water [cytosol] + Adenosine Triphosphate [cytosol] + Tricosanoic Acid [cytosol] => Proton [cytosol] + Adenosine Diphosphate [cytosol] + Orthophosphate [cytosol] + Tricosanoic Acid [extracellular space]
   Genes: ABCA1

2297. HMR 0191
   Tridecanoic Acid [extracellular space] => Tridecanoic Acid [cytosol]
   Genes: SLC27A6 or FABP3 or SLC27A1 or CD36 or SLC27A3 or FABP2 or FABP1 or FABP7 or FABP5 or SLC27A4 or FABP6 or FABP4 or FABP12 or FABP9

2298. HMR 0194
   Water [cytosol] + Adenosine Triphosphate [cytosol] + Tridecanoic Acid [cytosol] => Proton [cytosol] + Adenosine Diphosphate [cytosol] + Orthophosphate [cytosol] + Tridecanoic Acid [extracellular space]
   Genes: ABCA1

2299. HMR 0344
   17Z-Hexacosenoic Acid [extracellular space] => 17Z-Hexacosenoic Acid [cytosol]
   Genes: SLC27A6 or FABP3 or SLC27A1 or CD36 or SLC27A3 or FABP2 or FABP1 or FABP7 or FABP5 or SLC27A4 or FABP6 or FABP4 or FABP12 or FABP9

2300. HMR 0347
   Water [cytosol] + Adenosine Triphosphate [cytosol] + 17Z-Hexacosenoic Acid [cytosol] => Proton [cytosol] + Adenosine Diphosphate [cytosol] + Orthophosphate [cytosol] + 17Z-Hexacosenoic Acid [extracellular space]
   Genes: ABCA1

2301. Fatty Acid Transport via Diffusion
   Adrenic Acid [extracellular space] <=> Adrenic Acid [cytosol]
   Evidence: PMID 11788354, 12864740

2302. Fatty Acid Electroneutral Transport
   Sodium [cytosol] + Adrenic Acid [cytosol] <=> Sodium [extracellular space] + Adrenic Acid [extracellular space]
   Genes: SLC27A5 or SLC27A2
   Evidence: PMID 10479480, 12856180, 15522816
   Note: electroneutral transport NJ

2303. HMR 0415
   Water [cytosol] + Adenosine Triphosphate [cytosol] + Adrenic Acid [cytosol] => Proton [cytosol] + Adenosine Diphosphate [cytosol] + Orthophosphate [cytosol] + Adrenic Acid [extracellular space]
   Genes: ABCA1

2304. Fatty Acid Transport via Diffusion
   Arachidic Acid [extracellular space] <=> Arachidic Acid [cytosol]
   Evidence: PMID 11788354, 12864740

2305. Fatty Acid Electroneutral Transport
   Sodium [cytosol] + Arachidic Acid [cytosol] <=> Sodium [extracellular space] + Arachidic Acid [extracellular space]
   Genes: SLC27A5
   Evidence: PMID 10479480, 12856180, 15522816
   Note: electroneutral transport NJ

2306. Uptake of Arachidate
   Adenosine Triphosphate [cytosol] + Coenzyme A [cytosol] + Arachidic Acid [extracellular space] => Adenosine Monophosphate [cytosol] + Diphosphate [cytosol] + Arachidoyl Coenzyme A [cytosol]
   Evidence: PMID 10518211, 20086080, 12856180

2307. HMR 0287
   Water [cytosol] + Adenosine Triphosphate [cytosol] + Arachidic Acid [cytosol] => Proton [cytosol] + Adenosine Diphosphate [cytosol] + Orthophosphate [cytosol] + Arachidic Acid [extracellular space]
   Genes: ABCA1

2308. Fatty Acid Transport via Diffusion
   Docosapentaenoic Acid [extracellular space] <=> Docosapentaenoic Acid [cytosol]
   Evidence: PMID 11788354, 12864740

2309. HMR 0367
   Water [cytosol] + Adenosine Triphosphate [cytosol] + Docosapentaenoic Acid [cytosol] => Proton [cytosol] + Adenosine Diphosphate [cytosol] + Orthophosphate [cytosol] + Docosapentaenoic Acid [extracellular space]
   Genes: ABCA1

2310. Fatty Acid Transport via Diffusion
   Cervonic Acid, C22:6 N-3 [extracellular space] <=> Cervonic Acid, C22:6 N-3 [cytosol]
   Evidence: PMID 11788354, 12864740

2311. Fatty Acid Electroneutral Transport
   Sodium [cytosol] + Cervonic Acid, C22:6 N-3 [cytosol] <=> Sodium [extracellular space] + Cervonic Acid, C22:6 N-3 [extracellular space]
   Genes: SLC27A5 or SLC27A2
   Evidence: PMID 10479480, 12856180, 15522816
   Note: electroneutral transport NJ

2312. Transport of Docosahexaenoate
   Water [cytosol] + Adenosine Triphosphate [cytosol] + Cervonic Acid, C22:6 N-3 [cytosol] => Proton [cytosol] + Adenosine Diphosphate [cytosol] + Orthophosphate [cytosol] + Cervonic Acid, C22:6 N-3 [extracellular space]
   Evidence: PMID 24653705, 9831619, 5555776, 23104810
   Note: ABC transport for very long chain fatty acids

2313. Fatty Acid Transport via Diffusion
   (4Z,7Z,10Z,13Z,16Z)-Docosa-4,7,10,13,16-Pentaenoic Acid [extracellular space] <=> (4Z,7Z,10Z,13Z,16Z)-Docosa-4,7,10,13,16-Pentaenoic Acid [cytosol]
   Evidence: PMID 11788354, 12864740

2314. HMR 0427
   Water [cytosol] + Adenosine Triphosphate [cytosol] + (4Z,7Z,10Z,13Z,16Z)-Docosa-4,7,10,13,16-Pentaenoic Acid [cytosol] => Proton [cytosol] + Adenosine Diphosphate [cytosol] + Orthophosphate [cytosol] + (4Z,7Z,10Z,13Z,16Z)-Docosa-4,7,10,13,16-Pentaenoic Acid [extracellular space]
   Genes: ABCA1

2315. Fatty Acid Transport via Diffusion
   Dihomo-Gamma-Linolenate [extracellular space] <=> Dihomo-Gamma-Linolenate [cytosol]
   Genes: SLC27A5
   Evidence: PMID 11788354, 12864740

2316. ATP-Binding Cassette (ABC) Tcdb:3.A.1.211.1, EC 1.3.1.27
   Water [cytosol] + Adenosine Triphosphate [cytosol] + Dihomo-Gamma-Linolenate [cytosol] => Proton [cytosol] + Adenosine Diphosphate [cytosol] + Orthophosphate [cytosol] + Dihomo-Gamma-Linolenate [extracellular space]
   Genes: ABCA1
   Evidence: PMID 16858612

2317. Transport of Omega-3-Arachidonic Acid (Diffusion)
   Omega-3-Arachidonic Acid [extracellular space] <=> Omega-3-Arachidonic Acid [cytosol]
   Evidence: PMID 11788354, 12864740

2318. HMR 0359
   Water [cytosol] + Adenosine Triphosphate [cytosol] + Omega-3-Arachidonic Acid [cytosol] => Proton [cytosol] + Adenosine Diphosphate [cytosol] + Orthophosphate [cytosol] + Omega-3-Arachidonic Acid [extracellular space]
   Genes: ABCA1

2319. Fatty Acid Transport via Diffusion
   (9E)-Octadecenoic Acid [extracellular space] <=> (9E)-Octadecenoic Acid [cytosol]
   Genes: SLC27A2
   Evidence: PMID 11788354, 12864740

2320. ATP-Binding Cassette (ABC) Tcdb:3.A.1.211.1, EC 1.3.3.6
   Water [cytosol] + Adenosine Triphosphate [cytosol] + (9E)-Octadecenoic Acid [cytosol] => Proton [cytosol] + Adenosine Diphosphate [cytosol] + Orthophosphate [cytosol] + (9E)-Octadecenoic Acid [extracellular space]
   Genes: ABCA1
   Evidence: PMID 16858612

2321. Fatty Acid Electroneutral Transport
   Sodium [cytosol] + Hexadecanoate (N-C16:0) [cytosol] <=> Sodium [extracellular space] + Hexadecanoate (N-C16:0) [extracellular space]
   Genes: SLC27A1 or SLC27A4 or SLC27A1 or SLC27A3
   Evidence: PMID 12856180, 15522816, 9878842
   Note: electroneutral transport NJ

2322. Fatty Acid Transport via Diffusion
   Hexadecanoate (N-C16:0) [extracellular space] <=> Hexadecanoate (N-C16:0) [cytosol]
   Genes: SLC27A5
   Evidence: PMID 11788354, 12864740

2323. ATP-Binding Cassette (ABC) Tcdb:3.A.1.211.1, EC 1.3.3.6
   Water [cytosol] + Adenosine Triphosphate [cytosol] + Hexadecanoate (N-C16:0) [cytosol] => Proton [cytosol] + Adenosine Diphosphate [cytosol] + Orthophosphate [cytosol] + Hexadecanoate (N-C16:0) [extracellular space]
   Genes: ABCA1
   Evidence: PMID 16858612

2324. Transport of Hexadecanoate, EC 6.2.1.3
   Adenosine Triphosphate [cytosol] + Coenzyme A [cytosol] + Hexadecanoate (N-C16:0) [extracellular space] => Adenosine Monophosphate [cytosol] + Diphosphate [cytosol] + Palmitoyl Coenzyme A (N-C16:0 Coenzyme A) [cytosol]
   Genes: SLC27A4
   Evidence: PMID 10518211, 20086080, 12856180
   Note: major intestinal fatty acid transport protein, may also act in co-ordination with acyl co-A synthetase. The transport is ATP driven, further the transporter itself has fatty acid activating enzymic properties (PMID: 12856180).

2325. Fatty Acid Transport via Diffusion
   Cerotic Acid [extracellular space] <=> Cerotic Acid [cytosol]
   Evidence: PMID 11788354, 12864740

2326. HMR 0343
   Water [cytosol] + Adenosine Triphosphate [cytosol] + Cerotic Acid [cytosol] => Proton [cytosol] + Adenosine Diphosphate [cytosol] + Orthophosphate [cytosol] + Cerotic Acid [extracellular space]
   Genes: ABCA1

2327. Fatty Acid Transport via Diffusion
   Margaric Acid [extracellular space] <=> Margaric Acid [cytosol]

2328. HMR 0239
   Water [cytosol] + Adenosine Triphosphate [cytosol] + Margaric Acid [cytosol] => Proton [cytosol] + Adenosine Diphosphate [cytosol] + Orthophosphate [cytosol] + Margaric Acid [extracellular space]
   Genes: ABCA1

2329. Fatty Acid Electroneutral Transport
   Sodium [cytosol] + Lignocerate [cytosol] <=> Sodium [extracellular space] + Lignocerate [extracellular space]
   Genes: SLC27A5 or SLC27A2
   Evidence: PMID 10479480, 12856180, 15522816
   Note: electroneutral transport NJ

2330. Fatty Acid Transport via Diffusion
   Lignocerate [extracellular space] <=> Lignocerate [cytosol]
   Genes: SLC27A2
   Evidence: PMID 11788354, 12864740

2331. ATP-Binding Cassette (ABC) Tcdb:3.A.1.211.1
   Water [cytosol] + Adenosine Triphosphate [cytosol] + Lignocerate [cytosol] => Proton [cytosol] + Adenosine Diphosphate [cytosol] + Orthophosphate [cytosol] + Lignocerate [extracellular space]
   Genes: ABCA1
   Evidence: PMID 16858612

2332. Lignocerate Transport by FATP
   Adenosine Triphosphate [cytosol] + Coenzyme A [cytosol] + Lignocerate [extracellular space] => Adenosine Monophosphate [cytosol] + Diphosphate [cytosol] + Tetracosanoyl Coenzyme A [cytosol]
   Genes: SLC27A1 or SLC27A2

2333. Fatty Acid Transport via Diffusion
   Linoelaidic Acid (All Trans C18:2) [extracellular space] <=> Linoelaidic Acid (All Trans C18:2) [cytosol]
   Evidence: PMID 11788354, 12864740

2334. HMR 0277
   Water [cytosol] + Adenosine Triphosphate [cytosol] + Linoelaidic Acid (All Trans C18:2) [cytosol] => Proton [cytosol] + Adenosine Diphosphate [cytosol] + Orthophosphate [cytosol] + Linoelaidic Acid (All Trans C18:2) [extracellular space]
   Genes: ABCA1

2335. Linoleic Acid (N-C18:2) Transport in via Diffusion
   Linoleate [extracellular space] <=> Linoleate [cytosol]
   Genes: SLC27A5
   Evidence: PMID 11788354, 12864740

2336. ATP-Binding Cassette (ABC) Tcdb:3.A.1.211.1, EC 1.3.3.6
   Water [cytosol] + Adenosine Triphosphate [cytosol] + Linoleate [cytosol] => Proton [cytosol] + Adenosine Diphosphate [cytosol] + Orthophosphate [cytosol] + Linoleate [extracellular space]
   Genes: ABCA1
   Evidence: PMID 16858612

2337. Uptake of Linoleic Acid
   Adenosine Triphosphate [cytosol] + Coenzyme A [cytosol] + Linoleate [extracellular space] => Adenosine Monophosphate [cytosol] + Diphosphate [cytosol] + Linoleic Coenzyme A [cytosol]
   Genes: SLC27A4
   Evidence: PMID 10518211, 20086080, 12856180
   Note: major intestinal fatty acid transport protein, may also act in co-ordination with acyl co-A synthetase. The transport is ATP driven, further the transporter itself has fatty acid activating enzymic properties (PMID: 12856180).

2338. Fatty Acid Transport via Diffusion
   Alpha-Linolenate [extracellular space] <=> Alpha-Linolenate [cytosol]
   Genes: SLC27A5
   Evidence: PMID 11788354, 12864740

2339. ATP-Binding Cassette (ABC) Tcdb:3.A.1.211.1
   Water [cytosol] + Adenosine Triphosphate [cytosol] + Alpha-Linolenate [cytosol] => Proton [cytosol] + Adenosine Diphosphate [cytosol] + Orthophosphate [cytosol] + Alpha-Linolenate [extracellular space]
   Genes: ABCA1
   Evidence: PMID 16858612

2340. HMR 0017, EC 6.2.1.3
   Smcfa-Blood-Pool => 0.125 Octanoate (N-C8:0) + 0.125 Decanoate (N-C10:0) + 0.125 Butyrate + 0.125 Nonanoic Acid + 0.125 Heptylic Acid + 0.125 Undecylic Acid + 0.125 Valeric Acid + 0.125 Caproic Acid  (extracellular space)

2341. HMR 0176
   Nonanoic Acid [extracellular space] <=> Nonanoic Acid [cytosol]
   Genes: SLC27A6 or FABP3 or SLC27A1 or CD36 or SLC27A3 or FABP2 or FABP1 or FABP7 or FABP5 or SLC27A4 or FABP6 or FABP4 or FABP12 or FABP9

2342. HMR 0170
   Heptylic Acid [extracellular space] => Heptylic Acid [cytosol]
   Genes: SLC27A6 or FABP3 or SLC27A1 or CD36 or SLC27A3 or FABP2 or FABP1 or FABP7 or FABP5 or SLC27A4 or FABP6 or FABP4 or FABP12 or FABP9

2343. HMR 0183
   Undecylic Acid [extracellular space] => Undecylic Acid [cytosol]
   Genes: SLC27A6 or FABP3 or SLC27A1 or CD36 or SLC27A3 or FABP2 or FABP1 or FABP7 or FABP5 or SLC27A4 or FABP6 or FABP4 or FABP12 or FABP9

2344. HMR 0164
   Valeric Acid [extracellular space] => Valeric Acid [cytosol]
   Genes: SLC27A6 or FABP3 or SLC27A1 or CD36 or SLC27A3 or FABP2 or FABP1 or FABP7 or FABP5 or SLC27A4 or FABP6 or FABP4 or FABP12 or FABP9

2345. HMR 0167
   Caproic Acid [extracellular space] <=> Caproic Acid [cytosol]
   Genes: SLC27A6 or FABP3 or SLC27A1 or CD36 or SLC27A3 or FABP2 or FABP1 or FABP7 or FABP5 or SLC27A4 or FABP6 or FABP4 or FABP12 or FABP9

2346. Octanoate Transport via Diffusion
   Octanoate (N-C8:0) [extracellular space] => Octanoate (N-C8:0) [cytosol]

2347. HMR 0317
   Water [cytosol] + Adenosine Triphosphate [cytosol] + Docosanoic Acid [cytosol] => Proton [cytosol] + Adenosine Diphosphate [cytosol] + Orthophosphate [cytosol] + Docosanoic Acid [extracellular space]
   Genes: ABCA1

2348. HMR 0321
   Water [cytosol] + Adenosine Triphosphate [cytosol] + 13-Docosenoate [cytosol] => Proton [cytosol] + Adenosine Diphosphate [cytosol] + Orthophosphate [cytosol] + 13-Docosenoate [extracellular space]
   Genes: ABCA1

2349. HMR 0770
   D-Glucosyl-N-Acylsphingosine [cytosol] <=> D-Glucosyl-N-Acylsphingosine [extracellular space]
   Genes: GLTP

2350. Endocytosis of Glucosylceramide
   Water [Golgi apparatus] + Adenosine Triphosphate [Golgi apparatus] + D-Glucosyl-N-Acylsphingosine [extracellular space] => Proton [Golgi apparatus] + D-Glucosyl-N-Acylsphingosine [Golgi apparatus] + Orthophosphate [Golgi apparatus] + Adenosine Diphosphate [Golgi apparatus]

2351. Vesicle Transport of Glucosylceramide from Golgi to Extracellular
   D-Glucosyl-N-Acylsphingosine [Golgi apparatus] => D-Glucosyl-N-Acylsphingosine [extracellular space]

2352. Endocytosis of Glucosylceramide
   Water [lysosome] + Adenosine Triphosphate [lysosome] + D-Glucosyl-N-Acylsphingosine [extracellular space] => Orthophosphate [lysosome] + Proton [lysosome] + D-Glucosyl-N-Acylsphingosine [lysosome] + Adenosine Diphosphate [lysosome]

2353. HMR 1897
   Water [endoplasmic reticulum] + Adenosine Triphosphate [endoplasmic reticulum] + Mono(Glucosyluronic Acid)Bilirubin [endoplasmic reticulum] => Adenosine Diphosphate [endoplasmic reticulum] + Mono(Glucosyluronic Acid)Bilirubin [extracellular space] + Proton [endoplasmic reticulum] + Orthophosphate [endoplasmic reticulum]
   Genes: ABCC2 or ABCC1
   Evidence: PMID 16983557, 16847695

2354. HMR_4938
   3 Sodium [extracellular space] + Succinate [extracellular space] => 3 Sodium [cytosol] + Succinate [cytosol]
   Genes: SLC13A3
   Evidence: PMID 12739168, 12915942

2355. HMR_5996
   3 Sodium [extracellular space] + Citrate [extracellular space] => 3 Sodium [cytosol] + Citrate [cytosol]
   Genes: SLC7A6 or SLC13A3
   Evidence: PMID 12739168, 12915942

2356. HMR 6359
   2 Sodium [extracellular space] + Deoxyguanosine [extracellular space] => 2 Sodium [cytosol] + Deoxyguanosine [cytosol]
   Genes: SLC28A3
   Evidence: PMID 12856181

2357. HMR 6362
   2 Sodium [extracellular space] + Deoxyuridine [extracellular space] => 2 Sodium [cytosol] + Deoxyuridine [cytosol]
   Genes: SLC28A3
   Evidence: PMID 12856181

2358. HMR 6363
   2 Sodium [extracellular space] + 2-Deoxyadenosine [extracellular space] => 2 Sodium [cytosol] + 2-Deoxyadenosine [cytosol]
   Genes: SLC28A3
   Evidence: PMID 12856181

2359. HMR 6364
   2 Sodium [extracellular space] + Deoxycytidine [extracellular space] => 2 Sodium [cytosol] + Deoxycytidine [cytosol]
   Genes: SLC28A3
   Evidence: PMID 12856181

2360. HMR 6365
   2 Sodium [extracellular space] + Deoxyinosine [extracellular space] => 2 Sodium [cytosol] + Deoxyinosine [cytosol]
   Genes: SLC28A3
   Evidence: PMID 12856181

2361. HMR 7173
   Disialyl-T Antigen [cytosol] => Disialyl-T Antigen [extracellular space]

2362. HMR 7184
   Sialyl-Tn Antigen [cytosol] => Sialyl-Tn Antigen [extracellular space]

2363. HMR 7898
   Iinosine-5'-Triphosphate [extracellular space] => Iinosine-5'-Triphosphate [cytosol]

2364. HMR 7900
   Deoxyinosine-5'-Triphosphate [extracellular space] => Deoxyinosine-5'-Triphosphate [cytosol]

2365. HMR 7906
   Dihydroneopterin [cytosol] => Dihydroneopterin [extracellular space]

2366. HMR 8023
   Peptidyl-L-Lysine [extracellular space] => Peptidyl-L-Lysine [cytosol]

2367. HMR 8056
   Hydroxy Nifedipine [cytosol] => Hydroxy Nifedipine [extracellular space]

2368. HMR 8374
   Chitin [extracellular space] => Chitin [cytosol]

2369. HMR 8567
   Maltodecaose [extracellular space] => Maltodecaose [cytosol]

2370. HMR_8877
   2 Sodium [extracellular space] + D-Galactose [extracellular space] => 2 Sodium [cytosol] + D-Galactose [cytosol]
   Genes: SLC5A1

2371. HMR 9175
   Itaconic Acid [extracellular space] => Itaconic Acid [cytosol]

2372. HMR 9184
   Adenosine-5'-Diphosphate-D-Mannose [extracellular space] => Adenosine-5'-Diphosphate-D-Mannose [cytosol]

2373. HMR 9185
   D-Ribulose [extracellular space] => D-Ribulose [cytosol]

2374. HMR 9187
   D-Glucose 1,6-Bisphosphate [cytosol] => D-Glucose 1,6-Bisphosphate [extracellular space]

2375. HMR 9188
   Hyodesoxycholic Acid [cytosol] <=> Hyodesoxycholic Acid [extracellular space]

2376. HMR 9189
   Glycodeoxycholic Acid [cytosol] <=> Glycodeoxycholic Acid [extracellular space]

2377. HMR 9191
   D-Serine [extracellular space] => D-Serine [cytosol]
   Genes: SLC7A10 or SLC3A2

2378. HMR 9608
   2 Sodium [extracellular space] + Lipoate [extracellular space] => 2 Sodium [cytosol] + Lipoate [cytosol]
   Genes: SLC5A6

2379. Na+/succinate symporter
   Sodium [extracellular space] + Succinate [extracellular space] => Sodium [cytosol] + Succinate [cytosol]
   Genes: SLC13A2

2380. HMR 9621
   Sodium [extracellular space] + Sulfotaurolithocholate [extracellular space] => Sodium [cytosol] + Sulfotaurolithocholate [cytosol]
   Genes: SLC10A6

2381. HMR 9635
   Glycophosphatidylinositol (Gpi) Signal Sequence (C-Terminal Peptide) [cytosol] <=> Glycophosphatidylinositol (Gpi) Signal Sequence (C-Terminal Peptide) [extracellular space]

2382. HMR 9638
   4-Aminobutanal [cytosol] <=> 4-Aminobutanal [extracellular space]

2383. HMR 9639
   Alloxan [cytosol] <=> Alloxan [extracellular space]

2384. HMR 9640
   Galactosyl Glucosyl Ceramide [cytosol] <=> Galactosyl Glucosyl Ceramide [extracellular space]

2385. Lactosylceramide Endocytosis
   Galactosyl Glucosyl Ceramide [extracellular space] => Galactosyl Glucosyl Ceramide [Golgi apparatus]

2386. Lactosylceramide Endocytosis
   Galactosyl Glucosyl Ceramide [extracellular space] => Galactosyl Glucosyl Ceramide [lysosome]

2387. HMR 9642
   Adenosine-5'-Diphosphate-D-Ribose 2-Phosphate [cytosol] <=> Adenosine-5'-Diphosphate-D-Ribose 2-Phosphate [extracellular space]

2388. HMR 9644
   (Gal)4 (Glc)1 (GlcNAc)3 (LFuc)2 (Cer)1 [cytosol] => (Gal)4 (Glc)1 (GlcNAc)3 (LFuc)2 (Cer)1 [extracellular space]

2389. HMR 9647
   V3(Neuac)2-Gb5Cer ((Gal)3 (GalNAc)1 (Glc)1 (Neu5Ac)2 (Cer)1) [cytosol] => V3(Neuac)2-Gb5Cer ((Gal)3 (GalNAc)1 (Glc)1 (Neu5Ac)2 (Cer)1) [extracellular space]

2390. HMR 9648
   ((N-Acetyl-D-Glucosaminyl)5-(Alpha-D-Mannosyl)2-Beta-D-Mannosyl-Diacetylchitobiosyl)-L-Asparagine (Protein) [extracellular space] => ((N-Acetyl-D-Glucosaminyl)5-(Alpha-D-Mannosyl)2-Beta-D-Mannosyl-Diacetylchitobiosyl)-L-Asparagine (Protein) [cytosol]

2391. HMR 9652
   Homovanillate [cytosol] => Homovanillate [extracellular space]

2392. HMR 9656
   4 Hydroxy Retinoic Acid [cytosol] <=> 4 Hydroxy Retinoic Acid [extracellular space]

2393. HMR 9657
   2-Keto-3-Deoxy-D-Glycero-D-Galactononic Acid [cytosol] <=> 2-Keto-3-Deoxy-D-Glycero-D-Galactononic Acid [extracellular space]

2394. HMR 9658
   M3Gacpail Prot Heparan Sulfate [extracellular space] => M3Gacpail Prot Heparan Sulfate [cytosol]

2395. HMR 9663
   ({[(mannosyl),(phosphoethanolaminyl)]-dimannosyl},{phosphoethanolaminyl})-mannosyl-glucosaminyl-acylphosphatidylinositol-Protein (M4B) [cytosol] <=> ({[(mannosyl),(phosphoethanolaminyl)]-dimannosyl},{phosphoethanolaminyl})-mannosyl-glucosaminyl-acylphosphatidylinositol-Protein (M4B) [extracellular space]

2396. HMR 9720
   Dolichol, Human Liver Homolog [cytosol] => Dolichol, Human Liver Homolog [extracellular space]

2397. Glucuronidated Compound Transport (CA-24G)
   Cholic acid-24glucuronide, CA-24G [endoplasmic reticulum] => Cholic acid-24glucuronide, CA-24G [cytosol]
   Note: Based on BILDGLCURtr on VMH, which transports similar compound. AH

2398. Glucuronidated bile acid excretion (CA-24G)
   Water [cytosol] + Adenosine Triphosphate [cytosol] + Cholic acid-24glucuronide, CA-24G [cytosol] => Proton [cytosol] + Adenosine Diphosphate [cytosol] + Orthophosphate [cytosol] + Cholic acid-24glucuronide, CA-24G [extracellular space]
   Genes: ABCC3 or ABCC3 or ABCC3 or ABCC2 or ABCG2
   Evidence: PMID 10529008, 25210150
   Note: Glucuronidated bile acids in the liver are readily excreted into urine and/or bile. Glucuronidated BAs in the ileocyte and colonocyte are exported across apical membrane by MRP2 or ABCG2 or across the basolateral membrane by MRP3. AH

2399. Glucuronidated Compound Transport (CDCA-24G)
   Chenodeoxycholic acid-24glucuronide, CDCA-24G [endoplasmic reticulum] => Chenodeoxycholic acid-24glucuronide, CDCA-24G [cytosol]
   Note: Based on BILDGLCURtr on VMH, which transports similar compound. AH

2400. Glucuronidated bile acid excretion (CDCA-24G)
   Water [cytosol] + Adenosine Triphosphate [cytosol] + Chenodeoxycholic acid-24glucuronide, CDCA-24G [cytosol] => Proton [cytosol] + Adenosine Diphosphate [cytosol] + Orthophosphate [cytosol] + Chenodeoxycholic acid-24glucuronide, CDCA-24G [extracellular space]
   Genes: ABCC3 or ABCB11 or ABCC3 or ABCC3 or ABCC2 or ABCG2
   Evidence: PMID 10529008, 25210150
   Note: Glucuronidated bile acids in the liver are readily excreted into urine and/or bile. Glucuronidated BAs in the ileocyte and colonocyte are exported across apical membrane by MRP2 or ABCG2 or across the basolateral membrane by MRP3. AH

2401. Glucuronidated Compound Transport (CDCA-3G)
   Chenodeoxycholic acid-3glucuronide, CDCA-3G [endoplasmic reticulum] => Chenodeoxycholic acid-3glucuronide, CDCA-3G [cytosol]
   Note: Based on BILDGLCURtr on VMH, which transports similar compound. AH

2402. Glucuronidated bile acid excretion (CDCA-3G)
   Water [cytosol] + Adenosine Triphosphate [cytosol] + Chenodeoxycholic acid-3glucuronide, CDCA-3G [cytosol] => Proton [cytosol] + Adenosine Diphosphate [cytosol] + Orthophosphate [cytosol] + Chenodeoxycholic acid-3glucuronide, CDCA-3G [extracellular space]
   Genes: ABCC3 or ABCB11 or ABCC3 or ABCC3 or ABCC2 or ABCG2
   Evidence: PMID 10529008, 25210150
   Note: Glucuronidated bile acids in the liver are readily excreted into urine and/or bile. Glucuronidated BAs in the ileocyte and colonocyte are exported across apical membrane by MRP2 or ABCG2 or across the basolateral membrane by MRP3. AH

2403. Glucuronidated Compound Transport (DCA-24g)
   Deoxycholic acid-24glucuronide, CDA-24G [endoplasmic reticulum] => Deoxycholic acid-24glucuronide, CDA-24G [cytosol]
   Note: Based on BILDGLCURtr on VMH, which transports similar compound. AH

2404. Glucuronidated bile acid excretion (DCA-24g)
   Water [cytosol] + Adenosine Triphosphate [cytosol] + Deoxycholic acid-24glucuronide, CDA-24G [cytosol] => Proton [cytosol] + Adenosine Diphosphate [cytosol] + Orthophosphate [cytosol] + Deoxycholic acid-24glucuronide, CDA-24G [extracellular space]
   Genes: ABCC3 or ABCB11 or ABCC3 or ABCC3 or ABCC2 or ABCG2
   Evidence: PMID 10529008, 25210150
   Note: Glucuronidated bile acids in the liver are readily excreted into urine and/or bile. Glucuronidated BAs in the ileocyte and colonocyte are exported across apical membrane by MRP2 or ABCG2 or across the basolateral membrane by MRP3. AH

2405. Glucuronidated Compound Transport (DCA-3G)
   Deoxycholic acid-3glucuronide, CDA-3G [endoplasmic reticulum] => Deoxycholic acid-3glucuronide, CDA-3G [cytosol]
   Note: Based on BILDGLCURtr on VMH, which transports similar compound. AH

2406. Glucuronidated bile acid excretion (DCA-3G)
   Water [cytosol] + Adenosine Triphosphate [cytosol] + Deoxycholic acid-3glucuronide, CDA-3G [cytosol] => Proton [cytosol] + Adenosine Diphosphate [cytosol] + Orthophosphate [cytosol] + Deoxycholic acid-3glucuronide, CDA-3G [extracellular space]
   Genes: ABCC3 or ABCB11 or ABCC3 or ABCC3 or ABCC2 or ABCG2
   Evidence: PMID 10529008, 25210150
   Note: Glucuronidated bile acids in the liver are readily excreted into urine and/or bile. Glucuronidated BAs in the ileocyte and colonocyte are exported across apical membrane by MRP2 or ABCG2 or across the basolateral membrane by MRP3. AH

2407. Glucuronidated Compound Transport (HCA-24G)
   Hyocholic acid-24glucuronide, HCA-24G [endoplasmic reticulum] => Hyocholic acid-24glucuronide, HCA-24G [cytosol]
   Note: Based on BILDGLCURtr on VMH, which transports similar compound. AH

2408. Glucuronidated bile acid excretion (HCA-24G)
   Water [cytosol] + Adenosine Triphosphate [cytosol] + Hyocholic acid-24glucuronide, HCA-24G [cytosol] => Proton [cytosol] + Adenosine Diphosphate [cytosol] + Orthophosphate [cytosol] + Hyocholic acid-24glucuronide, HCA-24G [extracellular space]
   Genes: ABCC3 or ABCB11 or ABCC3 or ABCC3 or ABCC2 or ABCG2
   Evidence: PMID 10529008, 25210150
   Note: Glucuronidated bile acids in the liver are readily excreted into urine and/or bile. Glucuronidated BAs in the ileocyte and colonocyte are exported across apical membrane by MRP2 or ABCG2 or across the basolateral membrane by MRP3. AH

2409. Glucuronidated Compound Transport (HCA-6G)
   Hyocholic acid-6glucuronide, HCA-6G [endoplasmic reticulum] => Hyocholic acid-6glucuronide, HCA-6G [cytosol]
   Note: Based on BILDGLCURtr on VMH, which transports similar compound. AH

2410. Glucuronidated bile acid excretion (HCA-6G)
   Water [cytosol] + Adenosine Triphosphate [cytosol] + Hyocholic acid-6glucuronide, HCA-6G [cytosol] => Proton [cytosol] + Adenosine Diphosphate [cytosol] + Orthophosphate [cytosol] + Hyocholic acid-6glucuronide, HCA-6G [extracellular space]
   Genes: ABCC3 or ABCB11 or ABCC3 or ABCC3 or ABCC2 or ABCG2
   Evidence: PMID 10529008, 25210150
   Note: Glucuronidated bile acids in the liver are readily excreted into urine and/or bile. Glucuronidated BAs in the ileocyte and colonocyte are exported across apical membrane by MRP2 or ABCG2 or across the basolateral membrane by MRP3. AH

2411. Glucuronidated Compound Transport (HDCA-24G)
   Hyodeoxycholic acid-24glucuronide, HDCA-24G [endoplasmic reticulum] => Hyodeoxycholic acid-24glucuronide, HDCA-24G [cytosol]
   Genes: unknown gene
   Note: Based on BILDGLCURtr on VMH, which transports similar compound. AH

2412. Glucuronidated bile acid excretion (HDCA-24G)
   Water [cytosol] + Adenosine Triphosphate [cytosol] + Hyodeoxycholic acid-24glucuronide, HDCA-24G [cytosol] => Proton [cytosol] + Adenosine Diphosphate [cytosol] + Orthophosphate [cytosol] + Hyodeoxycholic acid-24glucuronide, HDCA-24G [extracellular space]
   Genes: ABCC3 or ABCB11 or ABCC3 or ABCC3 or ABCC2 or ABCG2
   Evidence: PMID 10529008, 25210150
   Note: Glucuronidated bile acids in the liver are readily excreted into urine and/or bile. Glucuronidated BAs in the ileocyte and colonocyte are exported across apical membrane by MRP2 or ABCG2 or across the basolateral membrane by MRP3. AH

2413. Glucuronidated Compound Transport (HDCA-6G)
   Hyodeoxycholic acid-6glucuronide, HDCA-6G [endoplasmic reticulum] => Hyodeoxycholic acid-6glucuronide, HDCA-6G [cytosol]
   Note: Based on BILDGLCURtr on VMH, which transports similar compound. AH

2414. Glucuronidated bile acid excretion (HDCA-6G)
   Water [cytosol] + Adenosine Triphosphate [cytosol] + Hyodeoxycholic acid-6glucuronide, HDCA-6G [cytosol] => Proton [cytosol] + Adenosine Diphosphate [cytosol] + Orthophosphate [cytosol] + Hyodeoxycholic acid-6glucuronide, HDCA-6G [extracellular space]
   Genes: ABCC3 or ABCB11 or ABCC3 or ABCC3 or ABCC2 or ABCG2
   Evidence: PMID 10529008, 25210150
   Note: Glucuronidated bile acids in the liver are readily excreted into urine and/or bile. Glucuronidated BAs in the ileocyte and colonocyte are exported across apical membrane by MRP2 or ABCG2 or across the basolateral membrane by MRP3. AH

2415. Glucuronidated Compound Transport (LCA-24G)
   Lithocholic acid-24glucuronide, CDCA-24G [endoplasmic reticulum] => Lithocholic acid-24glucuronide, CDCA-24G [cytosol]
   Note: Based on BILDGLCURtr on VMH, which transports similar compound. AH

2416. Glucuronidated bile acid excretion (LCA-24G)
   Water [cytosol] + Adenosine Triphosphate [cytosol] + Lithocholic acid-24glucuronide, CDCA-24G [cytosol] => Proton [cytosol] + Adenosine Diphosphate [cytosol] + Orthophosphate [cytosol] + Lithocholic acid-24glucuronide, CDCA-24G [extracellular space]
   Genes: ABCC3 or ABCB11 or ABCC3 or ABCC3 or ABCC2 or ABCG2
   Evidence: PMID 10529008, 25210150
   Note: Glucuronidated bile acids in the liver are readily excreted into urine and/or bile. Glucuronidated BAs in the ileocyte and colonocyte are exported across apical membrane by MRP2 or ABCG2 or across the basolateral membrane by MRP3. AH

2417. Glucuronidated Compound Transport (LCA-3G)
   Lithocholic acid-3glucuronide, CDCA-3G [endoplasmic reticulum] => Lithocholic acid-3glucuronide, CDCA-3G [cytosol]
   Note: Based on BILDGLCURtr on VMH, which transports similar compound. AH

2418. Glucuronidated bile acid excretion (LCA-3G)
   Water [cytosol] + Adenosine Triphosphate [cytosol] + Lithocholic acid-3glucuronide, CDCA-3G [cytosol] => Proton [cytosol] + Adenosine Diphosphate [cytosol] + Orthophosphate [cytosol] + Lithocholic acid-3glucuronide, CDCA-3G [extracellular space]
   Genes: ABCC3 or ABCB11 or ABCC3 or ABCC3 or ABCC2 or ABCG2
   Evidence: PMID 10529008, 25210150
   Note: Glucuronidated bile acids in the liver are readily excreted into urine and/or bile. Glucuronidated BAs in the ileocyte and colonocyte are exported across apical membrane by MRP2 or ABCG2 or across the basolateral membrane by MRP3. AH

2419. Bile salt transport (hyodeoxycholic acid)
   Hyodesoxycholic Acid [cytosol] => Hyodesoxycholic Acid [endoplasmic reticulum]
   Evidence: PMID 15975683
   Note: Based on r0970 on VMH, which transports similar compound. AH

2420. 1A25HVITD2t
   1-Alpha,25-Dihydroxyvitamin D2 [cytosol] <=> 1-Alpha,25-Dihydroxyvitamin D2 [extracellular space]

2421. N1-Methylnicotinamide Transport
   Water [cytosol] + 1-Methylnicotinamide [cytosol] + Adenosine Triphosphate [cytosol] => Proton [cytosol] + 1-Methylnicotinamide [extracellular space] + Adenosine Diphosphate [cytosol] + Orthophosphate [cytosol]
   Note: IT based on information in Bender, 2003, 2nd Ed., Nutritional Biochemistry of the Vitamins, p. 206

2422. Transport of 1-Methylnicotinamide
   1-Methylnicotinamide [extracellular space] <=> 1-Methylnicotinamide [cytosol]
   Evidence: PMID 24870542
   Note: curation of Harvey. Addition of new rxns to Recon for enabling accurate whole-body physiology. Genes/proteins for the metabolic reactions occurance in the respective organ come from Human proteome data by Kim et al. Corresponding metabolites needed to be mentioned with transport reactions.

2423. Adrenaline Secretion via Secretory Vesicle (ATP Driven)
   Water [cytosol] + Adenosine Triphosphate [cytosol] + Adrenaline [cytosol] => Proton [cytosol] + Adenosine Diphosphate [cytosol] + Orthophosphate [cytosol] + Adrenaline [extracellular space]
   Genes: SLC18A1 or SLC18A2
   Evidence: PMID 12827358, 15383652
   Note: SAB This reaction represents the ATP driven secretion of adrnl from the cell.  It leaves out the vesicle because that is not a compartment.  ATP:H ratio is assumed as 1:3 for vacuolar ATPase and substrate:h ratio is 1:2.  This gives a 3:2 ratio for substrate:ATP

2424. Adrenaline (Epinephrine) Transport, Uniport
   Adrenaline [extracellular space] <=> Adrenaline [cytosol]
   Evidence: PMID 21749716
   Note: taken from RBC model

2425. Biotin Reversible Transport via Proton Symport
   Proton [extracellular space] + Biotin [extracellular space] <=> Proton [cytosol] + Biotin [cytosol]
   Genes: SLC16A1
   Evidence: PMID 10510291, 12739169, 7835905, 8476015, 9508842, 9649795, 9824713

2426. Release of Biotin Across the Basolatral Membrane
   Biotin [cytosol] => Biotin [extracellular space]
   Evidence: PMID 1953660, 21749321, 10064315
   Note: biotin release from the enterocytes along the baso-lateral membrane is carrier protein mediated, Na+ independant and eletroneutral (exact protein involved needs to be further investigated). However pantothenic acid seems to compete with biotin for uptake. also in the presence of pantothenate, more amount of biotin exits enterocytes (PMID: 10064315).

2427. Biotin Transport via Sodium Symport
   Water [cytosol] + Adenosine Triphosphate [cytosol] + Sodium [extracellular space] + Biotin [extracellular space] => Proton [cytosol] + Adenosine Diphosphate [cytosol] + Orthophosphate [cytosol] + Sodium [cytosol] + Biotin [cytosol]
   Genes: SLC5A6
   Evidence: PMID 10329687, 10334869, 12646417, 15561972, 9516450
   Note: _01-25-05 based on Wang et al., 1999, JBC, 274(21), 14875-14888. IT 03-07-05:replaced IT: now based on  Balamurugan et al, 2005, Am J Physiol Renal Physiol, 288, F823-831,2005

2428. Biotin Uptake (Antiport)
   Proton [cytosol] + Biotin [extracellular space] => Proton [extracellular space] + Biotin [cytosol]
   Genes: SLC19A3
   Evidence: PMID 14770311, 15623830

2429. Biotin Transport via Sodium Symport
   Water [cytosol] + Adenosine Triphosphate [cytosol] + 2 Sodium [extracellular space] + Biotin [extracellular space] => Proton [cytosol] + Adenosine Diphosphate [cytosol] + Orthophosphate [cytosol] + 2 Sodium [cytosol] + Biotin [cytosol]
   Genes: SLC5A6

2430. HMR 9609
   2 Sodium [extracellular space] + Biotin [extracellular space] => 2 Sodium [cytosol] + Biotin [cytosol]
   Genes: SLC5A6

2431. Creatine Transport (Sodium Symport) (2:1)
   2 Sodium [extracellular space] + Creatine [extracellular space] <=> 2 Sodium [cytosol] + Creatine [cytosol]
   Genes: SLC6A8 or SLC6A10P
   Evidence: PMID 12719981

2432. Neurotransmitter:Sodium Symporter (Nss) Tcdb:2.A.22.3.4
   Creatine [cytosol] <=> Creatine [extracellular space]
   Genes: SLC6A8
   Evidence: PMID 11165387, 12110547, 12145274, 15918910, 3896131, 9386672

2433. Bile Acid Intracellular Transport
   Glycochenodeoxycholate [extracellular space] <=> Glycochenodeoxycholate [cytosol]
   Note: unknown mechanism, however bile acids need to be secreted out of the cell NJ

2434. ATP-Binding Cassette (ABC) Tcdb:3.A.1.201.2
   Water [cytosol] + Adenosine Triphosphate [cytosol] + Glycochenodeoxycholate [cytosol] => Proton [cytosol] + Adenosine Diphosphate [cytosol] + Orthophosphate [cytosol] + Glycochenodeoxycholate [extracellular space]
   Genes: ABCB11
   Evidence: PMID 14716480, 15209530, 15297262, 1599411, 17416343, 9068608

2435. Glycoside-Pentoside-Hexuronide (Gph):Cation Symporter Tcdb:2.A.28.1.1
   2 Sodium [extracellular space] + Glycochenodeoxycholate [extracellular space] => 2 Sodium [cytosol] + Glycochenodeoxycholate [cytosol]
   Genes: SLC10A1
   Evidence: PMID 11076396, 11819755, 17404808, 6384004

2436. Fatty Acid Electroneutral Transport
   Sodium [cytosol] + Octadecenoate (N-C18:1) [cytosol] <=> Sodium [extracellular space] + Octadecenoate (N-C18:1) [extracellular space]
   Genes: SLC27A1 or SLC27A1
   Evidence: PMID 12856180, 15522816
   Note: electroneutral transport NJ

2437. Fatty Acid Transport via Diffusion
   Octadecenoate (N-C18:1) [extracellular space] <=> Octadecenoate (N-C18:1) [cytosol]
   Genes: SLC27A5
   Evidence: PMID 11788354, 12864740

2438. ATP-Binding Cassette (ABC) Tcdb:3.A.1.211.1, EC 1.3.3.6
   Water [cytosol] + Adenosine Triphosphate [cytosol] + Octadecenoate (N-C18:1) [cytosol] => Proton [cytosol] + Adenosine Diphosphate [cytosol] + Orthophosphate [cytosol] + Octadecenoate (N-C18:1) [extracellular space]
   Genes: ABCA1
   Evidence: PMID 16858612

2439. Uptake of Octadecenoate
   Adenosine Triphosphate [cytosol] + Coenzyme A [cytosol] + Octadecenoate (N-C18:1) [extracellular space] => Adenosine Monophosphate [cytosol] + Diphosphate [cytosol] + Octadecenoyl Coenzyme A (N-C18:1 Coenzyme A) [cytosol]
   Genes: SLC27A4
   Evidence: PMID 10518211, 20086080, 12856180
   Note: major intestinal fatty acid transport protein, may also act in co-ordination with acyl co-A synthetase. The transport is ATP driven, further the transporter itself has fatty acid activating enzymic properties (PMID: 12856180).

2440. Fatty Acid Electroneutral Transport
   Sodium [cytosol] + Octadecanoate (N-C18:0) [cytosol] <=> Sodium [extracellular space] + Octadecanoate (N-C18:0) [extracellular space]
   Genes: SLC27A1 or SLC27A1
   Evidence: PMID 12856180, 15522816
   Note: electroneutral transport NJ

2441. Fatty Acid Transport via Diffusion
   Octadecanoate (N-C18:0) [extracellular space] <=> Octadecanoate (N-C18:0) [cytosol]
   Genes: SLC27A5
   Evidence: PMID 11788354, 12864740

2442. HMR 0253
   Water [cytosol] + Adenosine Triphosphate [cytosol] + Octadecanoate (N-C18:0) [cytosol] => Proton [cytosol] + Adenosine Diphosphate [cytosol] + Orthophosphate [cytosol] + Octadecanoate (N-C18:0) [extracellular space]
   Genes: ABCA1
   Evidence: PMID 16858612

2443. Uptake of Octadecanoate (N-C18:0), EC 6.2.1.3
   Adenosine Triphosphate [cytosol] + Coenzyme A [cytosol] + Octadecanoate (N-C18:0) [extracellular space] => Adenosine Monophosphate [cytosol] + Diphosphate [cytosol] + Stearoyl Coenzyme A (N-C18:0 Coenzyme A) [cytosol]
   Evidence: PMID 10518211, 20086080, 12856180

Subsystem: Transport, extracellular